Cardiolipin Biosynthesis CL(11:0/17:0/22:0/23:0) (PW186669)

Organism: Homo sapiens
Category: Metabolic

Description:
Cardiolipin (CL) is an important component of the inner mitochondrial membrane where it constitutes about 20% of the total lipid composition. It is essential for the optimal function of numerous enzymes that are involved in mitochondrial energy metabolism (Wikipedia). Cardiolipin biosynthesis occurs mainly in the mitochondria, but there also exists an alternative synthesis route for CDP-diacylglycerol that takes place in the endoplasmic reticulum. This second route may supplement this pathway. All membrane-localized enzymes are coloured dark green in the image. First, dihydroxyacetone phosphate (or glycerone phosphate) from glycolysis is used by the cytosolic enzyme glycerol-3-phosphate dehydrogenase [NAD(+)] to synthesize sn-glycerol 3-phosphate. Second, the mitochondrial outer membrane enzyme glycerol-3-phosphate acyltransferase esterifies an acyl-group to the sn-1 position of sn-glycerol 3-phosphate to form 1-acyl-sn-glycerol 3-phosphate (lysophosphatidic acid or LPA). Third, the enzyme 1-acyl-sn-glycerol-3-phosphate acyltransferase converts LPA into phosphatidic acid (PA or 1,2-diacyl-sn-glycerol 3-phosphate) by esterifying an acyl-group to the sn-2 position of the glycerol backbone. PA is then transferred to the inner mitochondrial membrane to continue cardiolipin synthesis. Fourth, magnesium-dependent phosphatidate cytidylyltransferase catalyzes the conversion of PA into CDP-diacylglycerol. Fifth, CDP-diacylglycerol--glycerol-3-phosphate 3-phosphatidyltransferase synthesizes phosphatidylglycerophosphate (PGP). Sixth, phosphatidylglycerophosphatase and protein-tyrosine phosphatase dephosphorylates PGP to form phosphatidylglycerol (PG). Last, cardiolipin synthase catalyzes the synthesis of cardiolipin by transferring a phosphatidyl group from a second CDP-diacylglycerol to PG. It requires a divalent metal cation cofactor.

References:
PMID 16678169, PMID 21173190, PMID 22409430, PMID 18238778, PMID 16460752